AGORA 1.03 Aeromonas caviae Ae398: Pyruvate metabolism
Organism: Aeromonas caviae Ae398
22 reactions and 30 genes.

reaction | equation | compartment | EC | gene rule | PMID
aldehyde dehydrogenase (aminoacetaldehyde, nad[c]) | Aminoacetaldehyde + H2O + NAD+ <=> Glycine + 2 H+ + NADH | cytosol | - | g.3542.peg.476 or g.3542.peg.1519 | -
2-Oxogluterate synthase | CO2 + NADH + Succinyl-CoA => 2-Oxoglutarate + CoA + NAD+ | cytosol | - | 878320.4.peg.2308 or 878320.4.peg.2309 | -
alcohol dehydrogenase (glycerol) | D-Glyceraldehyde + H+ + NADH <=> Glycerol + NAD+ | cytosol | 1.1.1.21, 1.1.1.72 | g.3542.peg.2350 or g.3542.peg.343 or g.3542.peg.1171 or g.3542.peg.886 | -
alcohol dehydrogenase (butanol) | butanol + NAD+ <=> Butanal + H+ + NADH | cytosol | 1.1.1, 1.1.1.- | unknown gene and g.3542.peg.3742 | -
Dihydroxyacetone phosphotransferase | glycerone + Phosphoenolpyruvate => Dihydroxyacetone phosphate + pyruvate | cytosol | 2.7.1.121 | g.3542.peg.3191 or g.3542.peg.3191 or g.3542.peg.3191 or g.3542.peg.3776 or g.3542.peg.3191 or g.3542.peg.3523 | -
Methylglyoxal Synthase | Dihydroxyacetone phosphate => methylglyoxal + phosphate | cytosol | 4.2.3.3 | g.3542.peg.2080 | -
Lactoylglutathione Lyase | Reduced glutathione + methylglyoxal => (R)-S-lactoylglutathionate(1-) | cytosol | 4.4.1.5 | g.3542.peg.1036 | -
Hydroxyacylglutathione Hydrolase | H2O + (R)-S-lactoylglutathionate(1-) => Reduced glutathione + H+ + (R)-lactate | cytosol | 3.1.2.6 | g.3542.peg.1619 | -
D-Lactate dehydrogenase irreversible | 2 Ferricytochrome c + (R)-lactate => 2 Ferrocytochrome C + 2 H+ + pyruvate | cytosol | - | g.3542.peg.3190 | -
D-Lactate Dehydrogenase | (R)-lactate + NAD+ <=> H+ + NADH + pyruvate | cytosol | 1.1.1.28 | g.3542.peg.3190 or g.3542.peg.3190 | -
pyruvate formate lyase | CoA + pyruvate => Acetyl-CoA + Formate | cytosol | 2.3.1.54 | (g.3542.peg.427 or g.3542.peg.1549) or g.3542.peg.1221 | -
acetaldehyde dehydrogenase (acetylating) | acetaldehyde + CoA + NAD+ <=> Acetyl-CoA + H+ + NADH | cytosol | 1.2.1.10 | g.3542.peg.1171 | -
Acetyl-CoA:carbon-dioxide ligase (ADP-forming) | Acetyl-CoA + Carboxybiotin-carboxyl-carrier protein => Holocarboxylase (biotin covalent bound to Lys residue of apoC) + Malonyl-CoA | cytosol | - | g.3542.peg.634 and g.3542.peg.2953 | -
Pyruvate-flavodoxin oxidoreductase (EC 1.2.7.-) | Acetyl-CoA + CO2 + Reduced ferredoxin <=> CoA + Oxidized ferredoxin + H+ + pyruvate | cytosol | - | g.3542.peg.921 | -
phosphotransacetylase | Acetyl-CoA + phosphate <=> Acetyl phosphate + CoA | cytosol | 2.3.1.8 | g.3542.peg.4009 | -
acetate kinase | acetate + ATP <=> Acetyl phosphate + ADP | cytosol | 2.7.2.1, 2.7.2.15 | g.3542.peg.4054 or g.3542.peg.2339 | -
acylphosphatase (2) | Acetyl phosphate + H2O => acetate + H+ + phosphate | cytosol | 3.6.1.7 | g.3542.peg.1784 | -
Pyrophosphate:acetate phosphotransferase | acetate + Diphosphate => Acetyl phosphate + phosphate | cytosol | - | g.3542.peg.3665 | -
D-lactate dehydrogenase | (R)-lactate + Ubiquinone-8 => pyruvate + Ubiquinol-8 | cytosol | - | g.3542.peg.3190 | -
S lactate acetaldehyde lyase formate forming, irreversible | (S)-lactate => acetaldehyde + Formate | cytosol | - | g.3542.peg.3301 | -
Malic Enzyme (NADP) | (S)-malate(2-) + NADP+ => CO2 + NADPH + pyruvate | cytosol | 1.1.1.40 | g.3542.peg.3277 | -
phosphoenolpyruvate carboxylase | CO2 + H2O + Phosphoenolpyruvate => H+ + Oxaloacetate + phosphate | cytosol | 4.1.1.31 | g.3542.peg.2463 | -